One subsystem of AGORA2 Staphylococcus epidermidis FRI909, a genome-scale metabolic model of Staphylococcus epidermidis FRI909, version 2.01: 12 reactions and 16 genes.

1. Lysine biosynthesis AAA pathway 2/AcetylCoA to Lysine
   N2-Acetyl-L-aminoadipyl-delta-phosphate + NADPH → N2-Acetyl-L-aminoadipate semialdehyde + NADP+ + phosphate  (cytosol)
   Genes: WP_002457472.1 or GSEF_RS08715

2. N2-(D-1-carboxylethyl)-L-lysine:NADP+ oxidoreductase (L-lysine-forming)
   H2O + Lysopine + NADP+ ⇌ H+ + L-lysine + NADPH + Pyruvate  (cytosol)
   Genes: GSEF_RS07135 or proC

3. lysine decarboxylase, EC 4.1.1.18
   H+ + L-lysine → 1,5-Diaminopentane + CO2  (cytosol)
   Genes: GSEF_RS00705

4. 4-hydroxy-tetrahydrodipicolinate synthase
   L-Aspartate 4-semialdehyde + Pyruvate ⇌ 4-hydroxy-tetrahydrodipicolinate + H2O + H+  (cytosol)
   Genes: 764544.3.504.peg

5. 4-hydroxy-tetrahydrodipicolinate reductase
   4-hydroxy-tetrahydrodipicolinate + H+ + NADH ⇌ H2O + NAD+ + 2,3,4,5-Tetrahydrodipicolinate  (cytosol)
   Genes: 764544.3.503.peg

6. L,L-diaminopimelate aminotransferase (irreversible)
   L-glutamate + H2O + H+ + 2,3,4,5-Tetrahydrodipicolinate → LL-2,6-Diaminoheptanedioate + 2-Oxoglutarate  (cytosol)
   Genes: 764544.3.502.peg

7. diaminopimelate epimerase, EC 5.1.1.7
   LL-2,6-Diaminoheptanedioate ⇌ meso-2,6-Diaminoheptanedioate  (cytosol)
   Genes: GSEF_RS08735

8. diaminopimelate decarboxylase, EC 4.1.1.20
   meso-2,6-Diaminoheptanedioate + H+ → CO2 + L-lysine  (cytosol)
   Genes: 764544.3.1023_21.peg or 764544.3.2170_22.peg or 764544.3.563_21.peg

9. Acetyl-L,L-diaminopimelate aminotransferase, EC 2.6.1.-
   2-Oxoglutarate + N6-Acetyl-LL-2,6-diaminoheptanedioate ⇌ N Acetyl L 2 amino 6 oxopimelate + L-glutamate  (cytosol)
   Genes: 764544.3.501.peg

10. D-2,6-Diaminohexanoic acid 5,6-aminomutase
   D-lysine ⇌ 2,5-Diaminohexanoate  (cytosol)
   Genes: WP_002458539.1

11. N-acetyl-L,L-diaminopimelate deacetylase irreversible
   H2O + N6-Acetyl-LL-2,6-diaminoheptanedioate → LL-2,6-Diaminoheptanedioate + Acetate  (cytosol)
   Genes: 764544.3.500_18.peg

12. D-Lysine:2-oxocarboxylate aminotransferase
   2-Oxocarboxylate + D-lysine ⇌ 6-amino-2-oxohexanoic acid + D-Amino acid + H+  (cytosol)
   Genes: WP_002457845.1

Genes: 764544.3.502.peg, 764544.3.503.peg, 764544.3.504.peg, WP_002457472.1, GSEF_RS08715, 764544.3.501.peg, GSEF_RS07135, proC, WP_002458539.1, 764544.3.500_18.peg, 764544.3.1023_21.peg, 764544.3.2170_22.peg, 764544.3.563_21.peg, GSEF_RS08735, WP_002457845.1, GSEF_RS00705

Subsystem: Lysine metabolism